Anaplerotic Reactions in an organism or community that the file does not name
Subsystem of SRR9206332.asm1 (Gibbons-Lab/2021_microbiome_course_data), a genome-scale metabolic model of an organism or community that the file does not name. It holds 5 reactions and 5 genes.
The model file names no subsystems; reactions are grouped by the subsystem or pathway that their identifiers have in BiGG, VMH, KEGG or MetaCyc, so a group may be only a fragment of its pathway.

- L-Malate + Nicotinamide adenine dinucleotide => CO2 + Nicotinamide adenine dinucleotide - reduced + Pyruvate in the cytosol. Malic enzyme (NAD) (EC 1.1.1.38, 1.1.1.39), encoded by k141_54_89. Rhea 12653, 12654; KEGG R00214; MetaNetX MNXR101446.
- L-Malate + Nicotinamide adenine dinucleotide phosphate => CO2 + Nicotinamide adenine dinucleotide phosphate - reduced + Pyruvate in the cytosol. Malic enzyme (NADP) (EC 1.1.1.40), encoded by k141_54_89. Rhea 18253, 18254; KEGG R00216; MetaNetX MNXR101443.
- H2O + Diphosphate => H+ + 2 Phosphate in the cytosol. Inorganic diphosphatase (EC 3.6.1.1), encoded by k141_41_46 or k141_50_111 or k141_61_190. Rhea 24576, 24577; KEGG R00004; MetaNetX MNXR100808.
- H2O + Inorganic triphosphate => H+ + Phosphate + Diphosphate in the cytosol. Inorganic triphosphatase (EC 3.6.1.25), encoded by k141_50_111. Rhea 14157, 14158; KEGG R00138; MetaNetX MNXR103069.
- ATP + Oxaloacetate => ADP + CO2 + Phosphoenolpyruvate in the cytosol. Phosphoenolpyruvate carboxykinase (EC 4.1.1.49), encoded by k141_14_8. Rhea 18617, 18618; KEGG R00341; MetaNetX MNXR103099.

Genes: k141_54_89, k141_41_46, k141_50_111, k141_61_190, k141_14_8